One subsystem of AGORA 1.03 Raoultella planticola ATCC 33531, a genome-scale metabolic model of Raoultella planticola ATCC 33531: 7 reactions and 8 genes.

reaction | equation | compartment | EC | gene rule | PMID
L-Arabinono-1,4-lactone lactonohydrolase | L-Arabinono-1,4-lactone + H2O ⇌ L-Arabinonate + H+ | cytosol | - | g.242501.CDS.4931 | -
L-ascorbate 6-phosphate lactonase | L-ascorbate-6-phosphate + H2O → 3-keto-L-gulonate-6-phosphate + H+ | cytosol | 3.1.1, 3.1.1.- | g.242501.CDS.844 | -
galactarate dehydratase | D-Galactarate → 5-Dehydro-4-deoxy-D-glucarate + H2O | cytosol | 4.2.1.42 | g.242501.CDS.1829 or (g.242501.CDS.2639 or g.242501.CDS.2297) | -
5-dehydro-4-deoxyglucarate aldolase | 5-Dehydro-4-deoxy-D-glucarate → 2-Hydroxy-3-oxopropanoate + pyruvate | cytosol | 4.1.2.20 | g.242501.CDS.968 | -
2-dehydro-3-deoxyglucarate aldolase (EC 4.1.2.20) | 2-Hydroxy-3-oxopropanoate + pyruvate ⇌ 2-Dehydro-3-deoxy-D-glucarate | cytosol | - | g.242501.CDS.968 | -
glucarate dehydratase | D-glucarate(2-) → 5-Dehydro-4-deoxy-D-glucarate + H2O | cytosol | 4.2.1.40 | g.242501.CDS.1033 or g.242501.CDS.1354 | -
D-glucarate hydro-lyase | D-glucarate(2-) → 2-Dehydro-3-deoxy-D-glucarate + H2O | cytosol | - | g.242501.CDS.1033 or g.242501.CDS.1354 | -

Subsystem: Ascorbate and aldarate metabolism